iYali4_cobra (edkerk/YarrowiaLipolytica-GEM): Citrate cycle (TCA cycle)
Organism: Yarrowia lipolytica CLIB122
17 reactions and 23 genes.

1. citrate to cis-aconitate(3-) (302), EC 4.2.1.4
   citrate ⇌ H2O + cis-aconitate  (mitochondrion)
   Genes: YALI0D09361g or YALI0E14949g

2. spontaneous cis-aconitate(3-) to trans-aconitate (1008), EC 5.3.3.7
   cis-aconitate ⇌ trans-aconitate  (mitochondrion)

3. citrate to cis-aconitate(3-), cytoplasmic (303), EC 4.2.1.4
   citrate ⇌ H2O + cis-aconitate  (cytoplasm)
   Genes: YALI0D09361g

4. spontaneous cis-aconitate(3-) to trans-aconitate (1009), EC 5.3.3.7
   cis-aconitate ⇌ trans-aconitate  (cytoplasm)

5. fumarase, cytoplasmic (452), EC 4.2.1.2
   H2O + fumarate ⇌ (S)-malate  (cytoplasm)
   Genes: YALI0C06776g

6. isocitrate dehydrogenase (NAD+) (658), EC 1.1.1.41
   NAD + isocitrate ⇌ H+ + NADH + CO2 + 2-oxoglutarate  (mitochondrion)
   Genes: YALI0E05137g and YALI0D06303g

7. oxoglutarate dehydrogenase (lipoamide) (832), EC 1.2.4.2
   H+ + 2-oxoglutarate + lipoamide → CO2 + S(8)-succinyldihydrolipoamide  (mitochondrion)
   Genes: YALI0E33517g and YALI0E16929g and YALI0D20768g

8. oxoglutarate dehydrogenase (dihydrolipoamide S-succinyltransferase) (831), EC 2.3.1.61
   CoA + S(8)-succinyldihydrolipoamide → succinyl-CoA + dihydrolipoamide  (mitochondrion)
   Genes: YALI0E33517g and YALI0E16929g and YALI0D20768g

9. succinate-CoA ligase (ADP-forming) (1022), EC 6.2.1.5
   phosphate + succinyl-CoA + ADP → ATP + CoA + succinate  (mitochondrion)
   Genes: YALI0D04741g and YALI0E24013g

10. succinate dehydrogenase (ubiquinone-6) (1021), EC 1.3.5.1
   ubiquinone-6 + succinate ⇌ ubiquinol-6 + fumarate  (mitochondrion)
   Genes: YALI0A14784g and YALI0D11374g and YALI0E29667g and YALI0D23397g

11. fumarase (451), EC 4.2.1.2
   H2O + fumarate ⇌ (S)-malate  (mitochondrion)
   Genes: YALI0C06776g

12. isocitrate dehydrogenase (2131), EC 1.1.1.42
   NADP(+) + isocitrate ⇌ CO2 + NADPH + 2-oxoglutarate  (mitochondrion)
   Genes: YALI0F04095g

13. isocitrate dehydrogenase (NADP) (659), EC 1.1.1.42
   NADP(+) + isocitrate ⇌ NADPH + 2-oxoglutarate + CO2  (cytoplasm)
   Genes: YALI0F04095g

14. isocitrate dehydrogenase (NADP+), peroxisomal (661), EC 1.1.1.42
   isocitrate + NADP(+) ⇌ 2-oxoglutarate + CO2 + NADPH  (peroxisome)
   Genes: YALI0F04095g

15. pyruvate carboxylase (958), EC 6.4.1.1
   pyruvate + ATP + bicarbonate → H+ + phosphate + ADP + oxaloacetate  (cytoplasm)
   Genes: YALI0C24101g or YALI0E07271g

16. pyruvate dehydrogenase (961), EC 1.2.4.1
   pyruvate + NAD + CoA → H+ + NADH + CO2 + acetyl-CoA  (mitochondrion)
   Genes: YALI0E27005g and YALI0F20702g and YALI0D20768g and YALI0B09845g and YALI0D23683g

17. ATP-citrate lyase (iNL2008), EC 2.3.3.8
   CoA + ATP + citrate → phosphate + acetyl-CoA + ADP + oxaloacetate  (cytoplasm)
   Genes: YALI0E34793g and YALI0D24431g

Genes: YALI0D09361g, YALI0E14949g, YALI0C06776g, YALI0E05137g, YALI0D06303g, YALI0F04095g, YALI0E33517g, YALI0E16929g, YALI0D20768g, YALI0C24101g, YALI0E07271g, YALI0E27005g, YALI0F20702g, YALI0B09845g, YALI0D23683g, YALI0A14784g, YALI0D11374g, YALI0E29667g, YALI0D23397g, YALI0D04741g, YALI0E24013g, YALI0E34793g, YALI0D24431g